L_lactis_3A (DriesClose/Validation-PaRMMoSaHN): gondoate biosynthesis (anaerobic)
Organism: an organism or community that the file does not name
45 reactions and 6 genes.

1. Dodecanoyl-[acyl-carrier protein]:malonyl-CoA C-acyltransferase(decarboxylating, oxoacyl- and enoyl-reducing), EC 1.3.1.9
   H+ + NADH + (2E)-Dodecenoyl-[acp] → NAD + Dodecanoyl-ACP  (cytosol)
   Genes: EABAIN_02770 or EABAIN_03965

2. dodecanoyl-[acyl-carrier-protein]:malonyl-[acyl-carrier-protein] C-acyltransferase (decarboxylating), EC 2.3.1.180
   H+ + Dodecanoyl-ACP + Malonyl-acyl-carrierprotein- → CO2 + 3-oxotetradecanoyl-acp + ACP  (cytosol)
   Genes: EABAIN_03965 or EABAIN_04180 or EABAIN_04200

3. (3R)-3-Hydroxybutanoyl-[acyl-carrier-protein] hydro-lyase, EC 4.2.1.59, 4.2.1.58, 4.2.1.60, 4.2.1.61
   (R)-3-Hydroxybutanoyl-[acyl-carrier protein] → H2O + But-2-enoyl-[acyl-carrier protein]  (cytosol)
   Genes: EABAIN_02765 or EABAIN_04210

4. Butyryl-[acyl-carrier protein]:malonyl-CoA C-acyltransferase(decarboxylating, oxoacyl- and enoyl-reducing), EC 1.3.1.9
   H+ + NADH + But-2-enoyl-[acyl-carrier protein] → NAD + Butyryl-ACP  (cytosol)
   Genes: EABAIN_02770 or EABAIN_03965

5. butyryl-[acyl-carrier protein]:malonyl-[acyl-carrier-protein] C-acyltransferase (decarboxylating), EC 2.3.1.180
   H+ + Butyryl-ACP + Malonyl-acyl-carrierprotein- → CO2 + 3-Oxohexanoyl-[acp] + ACP  (cytosol)
   Genes: EABAIN_03965 or EABAIN_04180 or EABAIN_04200

6. 3-hydroxyacyl-[acyl-carrier-protein] dehydratase (n-C4:0), EC 4.2.1.59, 4.2.1.58, 4.2.1.60, 4.2.1.61
   (R)-3-Hydroxyacyl-[acyl-carrier protein] ⇌ H2O + But-2-enoyl-[acyl-carrier protein]  (cytosol)
   Genes: EABAIN_02765 or EABAIN_04210

7. (3R)-3-Hydroxybutanoyl-[acyl-carrier-protein] hydro-lyase, EC 4.2.1.59, 4.2.1.58, 4.2.1.60, 4.2.1.61
   D-3-Hydroxyhexanoyl-[acp] ⇌ H2O + (2E)-Hexenoyl-[acp]  (cytosol)
   Genes: EABAIN_02765 or EABAIN_03965 or EABAIN_04210

8. Hexanoyl-[acyl-carrier protein]:malonyl-CoA C-acyltransferase(decarboxylating, oxoacyl- and enoyl-reducing), EC 1.3.1.9
   H+ + NADH + (2E)-Hexenoyl-[acp] → NAD + Hexanoyl-ACP  (cytosol)
   Genes: EABAIN_02770 or EABAIN_03965

9. hexanoyl-[acyl-carrier protein]:malonyl-[acyl-carrier-protein] C-acyltransferase (decarboxylating), EC 2.3.1.180
   H+ + Hexanoyl-ACP + Malonyl-acyl-carrierprotein- → CO2 + 3-oxooctanoyl-acp + ACP  (cytosol)
   Genes: EABAIN_03965 or EABAIN_04180 or EABAIN_04200

10. (3R)-3-Hydroxypalmitoyl-[acyl-carrier-protein] hydro-lyase, EC 4.2.1.59, 4.2.1.58, 4.2.1.60, 4.2.1.61
   R-3-hydroxypalmitoyl-acyl-carrierprotein- ⇌ H2O + (2E)-Hexadecenoyl-[acp]  (cytosol)
   Genes: EABAIN_02765 or EABAIN_03965 or EABAIN_04210

11. Hexadecanoyl-[acyl-carrier protein]:malonyl-CoA C-acyltransferase(decarboxylating, oxoacyl- and enoyl-reducing), EC 1.3.1.9
   H+ + NADH + (2E)-Hexadecenoyl-[acp] → NAD + hexadecanoyl-acp  (cytosol)
   Genes: EABAIN_02770 or EABAIN_03965

12. trans hexadecenoyl-[acp] reductase, EC 1.3.1.9
   H+ + NADH + (2E)-Hexadecenoyl-[acp] → NAD + Palmitoyl-ACP  (cytosol)
   Genes: EABAIN_02770

13. 3-oxoacyl-[acyl-carrier-protein] synthase (n-C18:0), EC 2.3.1.179, 2.3.1.41
   H+ + Malonyl-acyl-carrierprotein- + Palmitoyl-ACP → CO2 + ACP + 3-Oxooctadecanoyl-[acyl-carrier protein]  (cytosol)
   Genes: EABAIN_04200

14. (3R)-3-Hydroxybutanoyl-[acyl-carrier-protein] hydro-lyase, EC 4.2.1.59, 4.2.1.58, 4.2.1.60, 4.2.1.61
   (R)-3-Hydroxydecanoyl-[acyl-carrier protein] ⇌ H2O + (2E)-Decenoyl-[acp]  (cytosol)
   Genes: EABAIN_02765 or EABAIN_03965 or EABAIN_04210

15. Decanoyl-[acyl-carrier protein]:malonyl-CoA C-acyltransferase(decarboxylating, oxoacyl- and enoyl-reducing), EC 1.3.1.9
   H+ + NADH + (2E)-Decenoyl-[acp] → NAD + Decanoyl-ACP  (cytosol)
   Genes: EABAIN_02770 or EABAIN_03965

16. Decanoyl-[acyl-carrier protein]:malonyl-[acyl-carrier-protein] C-acyltransferase (decarboxylating), EC 2.3.1.180
   H+ + Decanoyl-ACP + Malonyl-acyl-carrierprotein- → CO2 + 3-oxododecanoyl-acp + ACP  (cytosol)
   Genes: EABAIN_03965 or EABAIN_04180 or EABAIN_04200

17. (3R)-3-Hydroxybutanoyl-[acyl-carrier-protein] hydro-lyase, EC 4.2.1.59, 4.2.1.58, 4.2.1.60, 4.2.1.61
   (R)-3-Hydroxyoctanoyl-[acyl-carrier protein] → H2O + (2E)-Octenoyl-[acp]  (cytosol)
   Genes: EABAIN_02765 or EABAIN_03965 or EABAIN_04210

18. Octanoyl-[acyl-carrier protein]:malonyl-CoA C-acyltransferase(decarboxylating, oxoacyl- and enoyl-reducing), EC 1.3.1.9
   H+ + NADH + (2E)-Octenoyl-[acp] → NAD + Octanoyl-ACP  (cytosol)
   Genes: EABAIN_02770 or EABAIN_03965

19. Octanoyl-[acyl-carrier protein]:malonyl-[acyl-carrier-protein] C-acyltransferase (decarboxylating), EC 2.3.1.180
   H+ + Octanoyl-ACP + Malonyl-acyl-carrierprotein- → CO2 + 3-oxodecanoyl-acp + ACP  (cytosol)
   Genes: EABAIN_03965 or EABAIN_04180 or EABAIN_04200

20. (3R)-3-Hydroxypalmitoyl-[acyl-carrier-protein] hydro-lyase, EC 4.2.1.59, 4.2.1.58, 4.2.1.60, 4.2.1.61
   HMA ⇌ H2O + (2E)-Tetradecenoyl-[acp]  (cytosol)
   Genes: EABAIN_02765 or EABAIN_03965 or EABAIN_04210

21. Tetradecanoyl-[acyl-carrier protein]:malonyl-CoA C-acyltransferase(decarboxylating, oxoacyl- and enoyl-reducing), EC 1.3.1.9
   H+ + NADH + (2E)-Tetradecenoyl-[acp] → NAD + Myristoyl-ACP  (cytosol)
   Genes: EABAIN_02770 or EABAIN_03965

22. Tetradecanoyl-[acyl-carrier protein]:malonyl-[acyl-carrier-protein] C-acyltransferase (decarboxylating), EC 2.3.1.180
   H+ + Myristoyl-ACP + Malonyl-acyl-carrierprotein- → CO2 + 3-oxohexadecanoyl-acp + ACP  (cytosol)
   Genes: EABAIN_03965 or EABAIN_04180 or EABAIN_04200

23. acyl-[acyl-carrier-protein]:NAD+ oxidoreductase, EC 1.3.1.9
   H+ + NADH + trans-2,3-Dehydroacyl-[acyl-carrier protein] → NAD + Acyl-[acyl-carrier protein]  (cytosol)
   Genes: EABAIN_02770

24. (3R)-3-Hydroxypalmitoyl-[acyl-carrier protein] hydro-lyase, EC 4.2.1.59, 4.2.1.58, 4.2.1.60, 4.2.1.61
   R-3-hydroxypalmitoyl-acyl-carrierprotein- ⇌ H2O + 2-Hexadecenoyl-[acyl-carrier protein]  (cytosol)
   Genes: EABAIN_02765 or EABAIN_04210

25. rxn07579, EC 1.3.1.9
   H+ + NADH + (2E)-Octadecenoyl-[acp] → NAD + Stearoyl-[acyl-carrier protein]  (cytosol)
   Genes: EABAIN_02770

26. 3-hydroxyacyl-[acyl-carrier-protein] dehydratase (n-C12:1), EC 4.2.1.59, 4.2.1.58, 4.2.1.60, 4.2.1.61
   (R)-3-hydroxy-cis-dodec-5-enoyl-[acyl-carrier protein] → H2O + trans-3-cis-5-dodecenoyl-[acyl-carrier protein]  (cytosol)
   Genes: EABAIN_02765 or EABAIN_04210

27. enoyl-[acyl-carrier-protein] reductase (NADH) (n-C12:1), EC 1.3.1.9
   H+ + NADH + trans-3-cis-5-dodecenoyl-[acyl-carrier protein] ⇌ NAD + cis-dodec-5-enoyl-[acyl-carrier protein]  (cytosol)
   Genes: EABAIN_02770

28. 3-oxoacyl-[acyl-carrier-protein] synthase (n-C14:1), EC 2.3.1.179, 2.3.1.41
   H+ + Malonyl-acyl-carrierprotein- + cis-dodec-5-enoyl-[acyl-carrier protein] → CO2 + ACP + 3-oxo-cis-myristol-7-eoyl-[acyl-carrier protein]  (cytosol)
   Genes: EABAIN_04200

29. 3-hydroxyacyl-[acyl-carrier-protein] dehydratase (n-C14:1), EC 4.2.1.59, 4.2.1.58, 4.2.1.60, 4.2.1.61
   (R)-3-hydroxy-cis-myristol-7-eoyl-[acyl-carrier protein] → H2O + trans-3-cis-7-myristoleoyl-[acyl-carrier protein]  (cytosol)
   Genes: EABAIN_02765 or EABAIN_04210

30. enoyl-[acyl-carrier-protein] reductase (NADH) (n-C14:1), EC 1.3.1.9
   H+ + NADH + trans-3-cis-7-myristoleoyl-[acyl-carrier protein] ⇌ NAD + Tetradecenoyl-ACP  (cytosol)
   Genes: EABAIN_02770

31. 3-oxoacyl-[acyl-carrier-protein] synthase (n-C16:1), EC 2.3.1.179, 2.3.1.41
   H+ + Malonyl-acyl-carrierprotein- + Tetradecenoyl-ACP → CO2 + ACP + 3-oxo-cis-palm-9-eoyl-[acyl-carrier protein]  (cytosol)
   Genes: EABAIN_04200

32. 3-hydroxyacyl-[acyl-carrier-protein] dehydratase (n-C16:1), EC 4.2.1.59, 4.2.1.58, 4.2.1.60, 4.2.1.61
   (R)-3-hydroxy-cis-palm-9-eoyl-[acyl-carrier protein] → H2O + trans-3-cis-9-palmitoleoyl-[acyl-carrier protein]  (cytosol)
   Genes: EABAIN_02765 or EABAIN_04210

33. enoyl-[acyl-carrier-protein] reductase (NADH) (n-C16:1), EC 1.3.1.9
   H+ + NADH + trans-3-cis-9-palmitoleoyl-[acyl-carrier protein] ⇌ NAD + Hexadecenoyl-ACP  (cytosol)
   Genes: EABAIN_02770

34. 3-oxoacyl-[acyl-carrier-protein] synthase (n-C18:1), EC 2.3.1.179, 2.3.1.41
   H+ + Malonyl-acyl-carrierprotein- + Hexadecenoyl-ACP → CO2 + ACP + 3-oxo-cis-vacc-11-enoyl-[acyl-carrier protein]  (cytosol)
   Genes: EABAIN_04200

35. 3-hydroxyacyl-[acyl-carrier-protein] dehydratase (n-C18:0), EC 4.2.1.59, 4.2.1.58, 4.2.1.60, 4.2.1.61
   R-3-Hydroxyoctadecanoyl-acyl-carrierprotein- → H2O + trans-octadec-2-enoyl-[acyl-carrier protein]  (cytosol)
   Genes: EABAIN_02765 or EABAIN_04210

36. 3-hydroxyacyl-[acyl-carrier-protein] dehydratase (n-C18:1), EC 4.2.1.59, 4.2.1.58, 4.2.1.60, 4.2.1.61
   (R)-3-hydroxy-cis-vacc-11-enoyl-[acyl-carrier protein] → H2O + trans-3-cis-11-vacceoyl-[acyl-carrier protein]  (cytosol)
   Genes: EABAIN_02765 or EABAIN_04210

37. enoyl-[acyl-carrier-protein] reductase (NADH) (n-C18:1), EC 1.3.1.9
   H+ + NADH + trans-3-cis-11-vacceoyl-[acyl-carrier protein] ⇌ NAD + Octadecenoyl-ACP  (cytosol)
   Genes: EABAIN_02770

38. 3-oxoacyl-[acyl-carrier-protein] synthase (n-C12:1), EC 2.3.1.179, 2.3.1.41
   H+ + Malonyl-acyl-carrierprotein- + cis-dec-3-enoyl-[acyl-carrier protein] → CO2 + ACP + 3-oxo-cis-dodec-5-enoyl-[acyl-carrier protein]  (cytosol)
   Genes: EABAIN_04200

39. b-ketoacyl synthetase (Iso-C14:0), EC 2.3.1.179, 2.3.1.41
   12 H+ + 8 NADPH + 4 Malonyl-acyl-carrierprotein- + Iso-C6:0 ACP → 4 H2O + 4 CO2 + 8 NADP + 4 ACP + Iso-C14:0 ACP  (cytosol)
   Genes: EABAIN_04200

40. b-ketoacyl synthetase (Iso-C15:0), EC 2.3.1.179, 2.3.1.41
   12 H+ + 8 NADPH + 4 Malonyl-acyl-carrierprotein- + Iso-C7:0 ACP → 4 H2O + 4 CO2 + 8 NADP + 4 ACP + iso-C15:0 ACP  (cytosol)
   Genes: EABAIN_04200

41. b-ketoacyl synthetase (C15:0), EC 2.3.1.179, 2.3.1.41
   15 H+ + 10 NADPH + 5 Malonyl-acyl-carrierprotein- + Fatty Acid (n-C5:0 ACP) → 5 H2O + 5 CO2 + 10 NADP + 5 ACP + pentadecanoyl-ACP (n-C15:0ACP)  (cytosol)
   Genes: EABAIN_04200

42. b-ketoacyl synthetase (Iso-C16:0), EC 2.3.1.179, 2.3.1.41
   15 H+ + 10 NADPH + 5 Malonyl-acyl-carrierprotein- + Iso-C6:0 ACP → 5 H2O + 5 CO2 + 10 NADP + 5 ACP + Iso-C16:0 ACP  (cytosol)
   Genes: EABAIN_04200

43. b-ketoacyl synthetase (C17:0), EC 2.3.1.179, 2.3.1.41
   18 H+ + 12 NADPH + 6 Malonyl-acyl-carrierprotein- + Fatty Acid (n-C5:0 ACP) → 6 H2O + 6 CO2 + 12 NADP + 6 ACP + heptadecanoyl-ACP (n-C17:0ACP)  (cytosol)
   Genes: EABAIN_04200

44. MALONYL-ACPDECARBOX-RXN, EC 2.3.1.179, 2.3.1.41
   H+ + Malonyl-acyl-carrierprotein- → CO2 + Acetyl-ACP  (cytosol)
   Genes: EABAIN_04200

45. Acyl-[acyl-carrier-protein]:malonyl-[acyl-carrier-protein] C-acyltransferase (decarboxylating), EC 2.3.1.180
   H+ + Malonyl-acyl-carrierprotein- + Acetyl-ACP → CO2 + Acetoacetyl-ACP + ACP  (cytosol)
   Genes: EABAIN_03965 or EABAIN_04180 or EABAIN_04200

Genes: EABAIN_02770, EABAIN_03965, EABAIN_02765, EABAIN_04210, EABAIN_04180, EABAIN_04200